Path2Models BMID000000142215: Tyrosine metabolism
Organism: Listeria monocytogenes L312
6 reactions and 4 genes.
The model assigns no subsystems; reactions are grouped by the KEGG pathway of their KEGG reaction, so a group may be only a fragment of its pathway. Arrows are two-way because the pipeline did not curate directions.

1. Succinate-semialdehyde:NADP+ oxidoreductase, EC 1.2.1.16, 1.2.1.79
   2 H(+) + succinate(2-) + NADPH <=> 4-oxobutanoate + H2O + NADP(+)  (intracellular)
   Genes: LMOL312_0915

2. Succinate-semialdehyde:NAD+ oxidoreductase, EC 1.2.1.16, 1.2.1.24
   2 H(+) + NADH(2-) + succinate(2-) <=> 4-oxobutanoate + H2O + NAD(+)  (intracellular)
   Genes: LMOL312_0915

3. 3,4-dihydroxyphenylethyleneglycol:NAD+ oxidoreductase, EC 1.1.1.1
   3,4-dihydroxyphenylethyleneglycol + NAD(+) <=> H(+) + NADH(2-) + 3,4-dihydroxymandelaldehyde  (intracellular)
   Genes: LMOL312_1636

4. L-tyrosine:2-oxoglutarate aminotransferase, EC 2.6.1.1, 2.6.1.5, 2.6.1.57, 2.6.1.9
   2-oxoglutarate + L-tyrosine zwitterion <=> 3-(4-hydroxyphenyl)pyruvate + L-glutamate  (intracellular)
   Genes: LMOL312_1907 or LMOL312_1935

5. L-Tyrosine:oxygen oxidoreductase (deaminating), EC 1.4.3.2
   H(+) + H2O + dioxygen + L-tyrosine zwitterion <=> H(+) + NH4(+) + 3-(4-hydroxyphenyl)pyruvate + hydrogen peroxide  (intracellular)
   Genes: LMOL312_1907 or LMOL312_1935

6. L-tyrosine:pyruvate aminotransferase, EC 2.6.1.58
   pyruvate + L-tyrosine zwitterion <=> 3-(4-hydroxyphenyl)pyruvate + L-alanine zwitterion  (intracellular)
   Genes: LMOL312_1907 or LMOL312_1935